ATP biosynthesis in Nostoc punctiforme
Subsystem of Nostoc-punctiforme (paromita98/RECONSTRUCTION-OF-GENOME-SCALE-METABOLIC-MODEL), a genome-scale metabolic model of Nostoc punctiforme. It holds 3 reactions and 14 genes.

1. ATP phosphohydrolase (protein-secreting), EC 7.1.2.2, 3.6.3.14
   H2O + ATP => Phosphate + H+ + ADP  (cytosol)
   Genes: NC_010628_1_6021004_6022416 or NC_010628_1_1018547_1017063 or NC_010628_1_1054038_1054808 or NC_010628_1_3393482_3395239 or NC_010628_1_5156627_5155875 or NC_010628_1_5157981_5157202 or NC_010628_1_5203487_5204953 or NC_010628_1_5897010_5896237 or NC_010628_1_5921356_5920196 or NC_010628_1_6645883_6647358 or NC_010628_1_6647780_6649246 or NC_010628_1_7094219_7092741 or NC_010628_1_7277148_7278608 or NC_010628_1_8145665_8144184

2. F(1)-ATPase, EC 7.1.2.2, 3.6.3.14
   Phosphate [cytosol] + ADP [cytosol] + 4 H+ [extracellular space] => H2O [cytosol] + 3 H+ [cytosol] + ATP [cytosol]
   Genes: NC_010628_1_6021004_6022416

3. ATP synthase (three protons for one ATP), EC 7.1.2.2, 3.6.3.14
   H2O [cytosol] + 2 H+ [cytosol] + ATP [cytosol] => Phosphate [cytosol] + ADP [cytosol] + 3 H+ [extracellular space]
   Genes: NC_010628_1_6021004_6022416

Genes: NC_010628_1_6021004_6022416, NC_010628_1_1018547_1017063, NC_010628_1_1054038_1054808, NC_010628_1_3393482_3395239, NC_010628_1_5156627_5155875, NC_010628_1_5157981_5157202, NC_010628_1_5203487_5204953, NC_010628_1_5897010_5896237, NC_010628_1_5921356_5920196, NC_010628_1_6645883_6647358, NC_010628_1_6647780_6649246, NC_010628_1_7094219_7092741, NC_010628_1_7277148_7278608, NC_010628_1_8145665_8144184